One subsystem of 1235829.3 (emmamglass/PATHGENN), a genome-scale metabolic model of Streptococcus pyogenes A20: 9 reactions and 12 genes.
The model file names no subsystems; reactions are grouped by the subsystem or pathway that their identifiers have in BiGG, VMH, KEGG or MetaCyc, so a group may be only a fragment of its pathway.
Identifiers like dex:HWD60_13890 are KEGG genes, often of other species, which seem to stand in for this genome's matching genes.

1. 2,3-Dehydroadipyl-Coa Hydratase, EC 4.2.1.17
   (3S)-3-Hydroxyadipyl-CoA <=> 5-Carboxy-2-pentenoyl-CoA + H2O  (cytosol)
   Genes: dex:HWD60_13890

2. 2-phenylacetamide amidohydrolase, EC 3.5.1.4
   2-Phenylacetamide + H2O + H+ <=> NH3 + PACT  (cytosol)
   Genes: spy:SPy_0902 or lagg:B0E33_10030 or vei:Veis_0353

3. Phenylacetate-Coa Ligase, EC 6.2.1.30
   CoA + PACT + ATP => Phenylacetyl-CoA + PPi + AMP + 2 H+  (cytosol)
   Genes: dba:Dbac_1405 or dwd:DSCW_47150 or dalk:DSCA_28400

4. R09840, EC 3.1.2.-
   H2O + Phenylacetyl-CoA => 2-phenylacetate + CoA + H+  (cytosol)
   Genes: aarg:Aargi30884_27200

5. Acetaldehyde Dehydrogenase (Acetylating), EC 1.2.1.10
   Acetaldehyde + NAD + CoA <=> NADH + Acetyl-CoA + H+  (cytosol)
   Genes: spz:M5005_Spy0039

6. Caffeoyl-CoA O-methyltransferase, EC 2.1.1.104
   Caffeoyl-CoA + S-Adenosyl-L-methionine <=> Feruloyl-CoA + S-Adenosyl-homocysteine + H+  (cytosol)
   Genes: bsto:C0V70_03435

7. trans-Cinnamate,NADH:oxygen oxidoreductase (2,3-hydroxylating), EC 1.14.12.19
   (E)-Cinnamate + NADH + O2 + H+ => cis-3-(3-Carboxyethenyl)-3,5-cyclohexadiene-1,2-diol + NAD  (cytosol)
   Genes: ffa:FFWV33_14990

8. 3-phenylpropanoate,NADH:oxygen oxidoreductase (2,3-hydroxylating), EC 1.14.12.19
   Phenylpropanoate + NADH + O2 + H+ => cis-3-(3-carboxyethyl)-3,5-cyclohexadiene-1,2-diol + NAD  (cytosol)
   Genes: ffa:FFWV33_14990

9. Phenylalanine Transaminase, EC 2.6.1.1, 2.6.1.5, 2.6.1.57
   L-Glutamate + Phenylpyruvate <=> 2-Oxoglutarate + L-Phenylalanine  (cytosol)
   Genes: mdv:C5Q96_00430

Subsystem: Phenylalanine metabolism